Gut microbiome atlas model msp_0910: Citrate cycle (TCA cycle)
Organism: Bifidobacterium catenulatum (metagenomic species pangenome msp_0910)
8 reactions.
The model file names no subsystems; reactions are grouped by the subsystem or pathway that their identifiers have in BiGG, VMH, KEGG or MetaCyc, so a group may be only a fragment of its pathway.

reaction | equation | compartment | EC | gene rule | PMID
rxn00199: Oxalosuccinate:NADP+ oxidoreductase (decarboxylating) | H+ + Oxalosuccinate => CO2 + 2-Oxoglutarate | cytosol | 1.1.1.42 | - | -
rxn00248: (S)-malate:NAD+ oxidoreductase | NAD + L-Malate <=> NADH + Oxaloacetate + H+ | cytosol | 1.1.1.37 | - | -
rxn00256: Citrate oxaloacetate-lyase ((pro-3S)-CH2COO- -> acetyl-CoA) | H2O + Acetyl-CoA + Oxaloacetate => CoA + H+ + Citrate | cytosol | 2.3.3.1, 2.3.3.3, 4.1.3.7 | - | -
rxn00974: citrate hydro-lyase | Citrate <=> H2O + cis-Aconitate | cytosol | 4.2.1.3, 4.2.1.4 | - | -
rxn01388: isocitrate hydro-lyase | Isocitrate <=> H2O + cis-Aconitate | cytosol | 4.2.1.3 | - | -
rxn00285: Succinate:CoA ligase (ADP-forming) | ATP + CoA + Succinate <=> ADP + Phosphate + Succinyl-CoA | cytosol | 6.2.1.4, 6.2.1.5 | - | -
rxn01387: Isocitrate:NADP+ oxidoreductase (decarboxylating) | NADPH + H+ + Oxalosuccinate => NADP + Isocitrate | cytosol | 1.1.1.42 | - | -
rxn06109: Succinate:ubiquinone oxidoreductase | Succinate + Q <=> Fumarate + QH2 | cytosol | 1.3.5.1 | - | -